EMBL GEMs Oceanobacillus picturae S1: Glycerolipid metabolism
Organism: Oceanobacillus picturae S1
3 reactions and 7 genes.
The model file names no subsystems; reactions are grouped by the subsystem or pathway that their identifiers have in BiGG, VMH, KEGG or MetaCyc, so a group may be only a fragment of its pathway.

- D-Glyceraldehyde + H+ + NADPH -> Glycerol + NADP+ in the cytosol. Alcohol dehydrogenase  glycerol  NADP (EC 1.1.1.72), encoded by WP_036577118.1 or WP_036577898.1.
- ATP + Dihydroxyacetone -> ADP + Dihydroxyacetone phosphate + H+ in the cytosol. Dihydroxyacetone kinase (EC 2.7.1.29), encoded by WP_036575416.1 or WP_036575699.1.
- D-Glyceraldehyde + H2O + NAD+ -> (R)-Glycerate + 2 H+ + NADH in the cytosol. D-Glyceraldehyde dehydrogenase (EC 1.2.1.3), encoded by WP_036573674.1 or WP_036575168.1 or WP_081779336.1.

Genes: WP_036577118.1, WP_036577898.1, WP_036575416.1, WP_036575699.1, WP_036573674.1, WP_036575168.1, WP_081779336.1